AGORA2 Bacillus cereus VD136: Folate metabolism
Organism: Bacillus cereus VD136
24 reactions and 21 genes.

1. 4-amino-4-deoxychorismate synthase, EC 2.6.1.85
   chorismate + L-glutamine -> 4-amino-4-deoxychorismate + L-glutamate  (cytosol)
   Genes: 1053234.3.665_22.peg or 1053234.3.666_21.peg

2. 4-aminobenzoate synthase, EC 4.1.3.38
   4-amino-4-deoxychorismate -> 4-Aminobenzoate + H+ + Pyruvate  (cytosol)
   Genes: 1053234.3.667.peg

3. dihydropteroate synthase, EC 2.5.1.15
   2-Amino-4-hydroxy-6-hydroxymethyl-7,8-dihydropteridine + 4-Aminobenzoate -> Dihydropteroate + H2O  (cytosol)
   Genes: IIW_RS25160

4. dihydrofolate synthase, EC 6.3.2.12
   ATP + Dihydropteroate + L-glutamate -> ADP + 7,8-Dihydrofolate + H+ + phosphate  (cytosol)
   Genes: 1053234.3.4956_11_19.peg

5. dihydrofolate reductase, EC 1.5.1.3
   7,8-Dihydrofolate + NADP+ <-> Folate + NADPH  (cytosol)
   Genes: IIW_RS12975

6. Dihydrofolate Reductase, EC 1.5.1.3
   7,8-Dihydrofolate + H+ + NADPH <-> NADP+ + 5,6,7,8-Tetrahydrofolate  (cytosol)
   Genes: 1053234.3.1639_12.peg or 1053234.3.2918_12.peg or 1053234.3.668_16.peg

7. TetrahydrofolateL-glutamate gamma-ligase (ADP-forming), EC 6.3.2.17
   ATP + L-glutamate + 5,6,7,8-Tetrahydrofolate -> ADP + H+ + phosphate + Tetrahydrofolyl-[Glu](2)  (cytosol)
   Genes: 1053234.3.4956_11_19.peg

8. Formate-Tetrahydrofolate Ligase, EC 6.3.2.17
   ATP + Formate + 5,6,7,8-Tetrahydrofolate -> 10-Formyltetrahydrofolate + ADP + phosphate  (cytosol)
   Genes: IIW_RS12685

9. Folylpolyglutamate Synthetase (10Fthf), EC 6.3.2.17
   10-Formyltetrahydrofolate + ATP + 4 L-glutamate -> 10-formyltetrahydrofolate-[Glu](5) + ADP + 3 H2O + H+ + phosphate  (cytosol)
   Genes: IIW_RS22545 and IIW_RS22545

10. Methenyltetrahydrofolate Cyclohydrolase, EC 3.5.4.9
   H2O + 5,10-Methenyltetrahydrofolate <-> 10-Formyltetrahydrofolate + H+  (cytosol)
   Genes: IIW_RS12685 or (IIW_RS21220 and IIW_RS21220)

11. dihydropteroate synthase, EC 2.5.1.15
   2-Amino-4-hydroxy-6-hydroxymethyl-7,8-dihydropteridine diphosphate + 4-Aminobenzoate -> Dihydropteroate + Diphosphate  (cytosol)
   Genes: 1053234.3.668_16.peg

12. alkaline phosphatase (Dihydroneopterin), EC 3.1.3.1
   7,8-dihydroneopterin 3-triphosphate(4-) + 3 H2O -> Dihydroneopterin + 2 H+ + 3 phosphate  (cytosol)
   Genes: IIW_RS04560 or IIW_RS05870 or IIW_RS22025

13. dihydroneopterin aldolase, EC 4.1.2.25
   Dihydroneopterin -> 2-Amino-4-hydroxy-6-hydroxymethyl-7,8-dihydropteridine + glycolaldehyde  (cytosol)
   Genes: 1053234.3.669_7.peg

14. 2-amino-4-hydroxy-6-hydroxymethyldihydropteridine diphosphokinase, EC 2.7.6.3
   2-Amino-4-hydroxy-6-hydroxymethyl-7,8-dihydropteridine + ATP -> 2-Amino-4-hydroxy-6-hydroxymethyl-7,8-dihydropteridine diphosphate + AMP + H+  (cytosol)
   Genes: 1053234.3.670.peg

15. Meso-diaminopimelate D-dehydrogenase, EC 1.4.1.16
   meso-2,6-Diaminoheptanedioate + H2O + NADP+ <-> H+ + L-2-Amino-6-oxopimelate + NADPH + Ammonium  (cytosol)
   Genes: 1053234.3.2136.peg

16. Dihydroneopterin triphosphate pyrophosphatase, EC 3.6.1.-
   7,8-dihydroneopterin 3-triphosphate(4-) + H2O -> Dihydroneopterin monophosphate + H+ + Diphosphate  (cytosol)

17. Dihydroneopterin monophosphate dephosphorylase, EC 3.6.1.-
   Dihydroneopterin monophosphate + H2O -> Dihydroneopterin + phosphate  (cytosol)

18. 5-Formethyltetrahydrofolate Cyclo-Ligase, EC 6.3.3.2
   5-formyltetrahydrofolate(2-) + ATP -> ADP + 5,10-Methenyltetrahydrofolate + phosphate  (cytosol)
   Genes: IIW_RS21630

19. Methylenetetrahydrofolate Dehydrogenase (NADP), EC 1.5.1.5
   5,10-Methylenetetrahydrofolate + NADP+ <-> 5,10-Methenyltetrahydrofolate + NADPH  (cytosol)
   Genes: IIW_RS21220 and IIW_RS21220

20. methylenetetrahydrofolate reductase NADPH2, EC 1.5.1.20
   5-Methyltetrahydrofolate + NADP+ <-> 2 H+ + 5,10-Methylenetetrahydrofolate + NADPH  (cytosol)
   Genes: IIW_RS21585

21. GTP 7, 8-8, 9-Dihydrolase, EC 3.5.4.16
   GTP + H2O -> Formamidopyrimidine nucleoside triphosphate  (cytosol)
   Genes: IIW_RS09745

22. Formamidopyrimidine Nucleoside Triphosphate 7, 8-8, 9-Dihydrolase, EC 3.5.4.16
   Formamidopyrimidine nucleoside triphosphate + H2O -> 2,5-Diaminopyrimidine nucleoside triphosphate + Formate + H+  (cytosol)
   Genes: IIW_RS09745

23. GTP 7, 8-8, 9-Dihydrolase, EC 3.5.4.16
   2,5-Diaminopyrimidine nucleoside triphosphate -> 2,5-Diamino-6-(5-triphosphoryl-3,4-trihydroxy-2-oxopentyl)- amino-4-oxopyrimidine  (cytosol)
   Genes: IIW_RS09745

24. 2-Amino-4-Hydroxy-6- (Erythro-1, 2, 3-Trihydroxypropyl) Dihydropteridine Triphosphate 7, 8-8, 9-Dihydrolase, EC 3.5.4.16
   7,8-dihydroneopterin 3-triphosphate(4-) + H2O -> 2,5-Diamino-6-(5-triphosphoryl-3,4-trihydroxy-2-oxopentyl)- amino-4-oxopyrimidine  (cytosol)
   Genes: IIW_RS09745

Genes: 1053234.3.667.peg, 1053234.3.665_22.peg, 1053234.3.666_21.peg, IIW_RS04560, IIW_RS05870, IIW_RS22025, 1053234.3.2136.peg, IIW_RS12975, 1053234.3.1639_12.peg, 1053234.3.2918_12.peg, 1053234.3.668_16.peg, 1053234.3.4956_11_19.peg, 1053234.3.669_7.peg, IIW_RS25160, IIW_RS22545, IIW_RS21630, IIW_RS12685, 1053234.3.670.peg, IIW_RS21585, IIW_RS21220, IIW_RS09745